Jerby2010_Liver_Metabolism (synthetichealth/synthea): Vitamin A Metabolism
Organism: Homo sapiens
11 reactions and 14 genes.

1. UDP-glucuronosyltransferase 1-10 precursor, microsomal (13-cis) (UGT1A5r2)
   13-cis-retinoate + UDP-D-glucuronate -> 13-cis-retinoyl glucuronide + UDP  (endoplasmic_reticulum)
   Genes: (UGT1A8) or (UGT1A10)

2. beta-Carotene dioxygenase (BCDO), EC 1.13.11.63, 1.14.99.36
   beta-Carotene + O2 -> 2 Retinal  (cytoplasm)
   Genes: BCO1

3. retinol dehydrogenase (all-trans) (RDH1), EC 1.1.1.1, 1.1.1.105
   Nicotinamide adenine dinucleotide + Retinol <-> H+ + Nicotinamide adenine dinucleotide - reduced + Retinal  (cytoplasm)
   Genes: (RDH16) or (RDH5)

4. retinol dehydrogenase (all-trans,NADPH) (RDH1a), EC 1.1.1.-, 1.1.1.300
   Nicotinamide adenine dinucleotide phosphate + Retinol <-> H+ + Nicotinamide adenine dinucleotide phosphate - reduced + Retinal  (cytoplasm)
   Genes: (RDH10) or (RDH13) or (RDH12) or (RDH11) or (SDR16C5) or (RDH14) or (RDH8)

5. retinal dehydrogenase (RADH), EC 1.2.1.36
   H2O + Nicotinamide adenine dinucleotide + Retinal <-> 2 H+ + Nicotinamide adenine dinucleotide - reduced + Retinoate  (cytoplasm)

6. 13-cis-retinoic acid isomerase (RAI3)
   Retinoate <-> 13-cis-retinoate  (cytoplasm)
   Genes: (GSTM1) or (GSTM1)

7. retinal dehydrogenase (NADPH) (RADH2)
   H2O + Nicotinamide adenine dinucleotide phosphate + Retinal <-> 2 H+ + Nicotinamide adenine dinucleotide phosphate - reduced + Retinoate  (cytoplasm)

8. UDP-glucuronosyltransferase 1-10 precursor, microsomal (UGT1A5r), EC 2.4.1.17
   Retinoate + UDP-D-glucuronate -> retinoyl glucuronide + UDP  (endoplasmic_reticulum)
   Genes: (UGT1A10) or (UGT1A8)

9. retinyl ester hydrolase, extracellular (RETHe)
   H2O + fatty acid retinol -> R total 2 position + H+ + Retinol  (extracellular)

10. retinyl ester hydrolase (RETH)
   H2O + fatty acid retinol -> R total 2 position + H+ + Retinol  (cytoplasm)
   Genes: PNPLA4

11. retinol acyltransferase (RETFA)
   R total 2 coenzyme A + Retinol -> Coenzyme A + fatty acid retinol  (cytoplasm)